AGORA2 Escherichia coli 199900 1: Galactose metabolism
Organism: Escherichia coli 199900 1
15 reactions and 24 genes.

- 6-Phospho-D-galactose ⇌ D-Tagatose 6-phosphate in the cytosol. galactose-6-phosphate isomerase (EC 5.3.1.26), encoded by WP_000151734.1 or EC1999001_RS21845. MetaNetX MNXR55526.
- Galactitol 1-phosphate + NAD+ ⇌ H+ + NADH + D-Tagatose 6-phosphate in the cytosol. Galactitol-1-phosphate dehydrogenase (EC 1.1.1.251), encoded by (WP_000844219.1 or EC1999001_RS11335) or (WP_000844219.1 or EC1999001_RS11335). MetaNetX MNXR2713.
- D-Galactonate → 2-Dehydro-3-deoxy-D-galactonate + H2O in the cytosol. galactonate dehydratase (EC 4.2.1.6), encoded by EC1999001_RS03760 or EC1999001_RS03760. MetaNetX MNXR2500.
- 2-Dehydro-3-deoxy-D-galactonate + ATP → 2-Dehydro-3-deoxy-D-galactonate 6-phosphate + ADP + H+ in the cytosol. 2-dehydro-3-deoxygalactonokinase (EC 2.7.1.58), encoded by EC1999001_RS03750. MetaNetX MNXR33792.
- 2-Dehydro-3-deoxy-D-galactonate 6-phosphate ⇌ Glyceraldehyde 3-phosphate + Pyruvate in the cytosol. 2-dehydro-3-deoxy-6-phosphogalactonate aldolase (EC 4.1.2.21), encoded by EC1999001_RS03755 or (EC1999001_RS07045 or WP_071524591.1). MetaNetX MNXR55208.
- D-Tagatose 1,6-biphosphate ⇌ Dihydroxyacetone phosphate + Glyceraldehyde 3-phosphate in the cytosol. Tagatose-bisphosphate aldolase (EC 4.1.2.40), encoded by EC1999001_RS06640. MetaNetX MNXR51075.
- Galactitol 1-phosphate + NAD+ ⇌ L-Tagatose 6-phosphate + NADH in the cytosol. galactitol-1-phosphate:NAD+ oxidoreductase, encoded by EC1999001_RS11335 or WP_000844219.1.
- 3-Ketolactose + H2O ⇌ 3-Keto-beta-D-galactose + beta D-glucose in the cytosol. 3-Ketolactose galactohydrolase, encoded by EC1999001_RS19855.
- H2O + Lactose → D-Galactose + D-glucose in the cytosol. b-galactosidase (EC 3.2.1.23), encoded by EC1999001_RS19855 or EC1999001_RS19855. MetaNetX MNXR93705.
- ATP + D-Galactose → ADP + D-galactopyranose 1-phosphate + H+ in the cytosol. Galactokinase (EC 2.7.1.6), encoded by EC1999001_RS17930 or WP_001460640.1. MetaNetX MNXR32659.
- D-galactopyranose 1-phosphate + H+ + UTP ⇌ Diphosphate + UDP-D-galactose(2-) in the cytosol. Galactose-1-Phosphate Uridylyltransferase (EC 2.7.7.10, 2.7.7.64), encoded by WP_000191508.1 or EC1999001_RS17925. Rhea 14212; KEGG R00502; MetaNetX MNXR100014.
- UDPglucose ⇌ UDP-D-galactose(2-) in the cytosol. UDPglucose 4-Epimerase (EC 5.1.3.2), encoded by WP_001739214.1 or EC1999001_RS17920 or EC1999001_RS11530 or EC1999001_RS11520. KEGG R00291; MetaNetX MNXR105057.
- D-galactopyranose 1-phosphate + UDPglucose ⇌ D-Glucose 1-phosphate + UDP-D-galactose(2-) in the cytosol. UDPglucose-Hexose-1-Phosphate Uridylyltransferase (EC 2.7.7.12), no gene assigned. KEGG R00955; MetaNetX MNXR105090.
- D-Glucose 1-phosphate + H+ + UTP ⇌ Diphosphate + UDPglucose in the cytosol. UTP-Glucose-1-Phosphate Uridylyltransferase (EC 2.7.7.9), encoded by EC1999001_RS11525 or EC1999001_RS15305 or WP_000718995.1. MetaNetX MNXR69105.
- 1,4-Lactone + H2O ⇌ 4-Hydroxyacid + H+ in the cytosol. 1,4-Lactone hydroxyacylhydrolase, encoded by WP_001362006.1 or WP_000635545.1.